A KEGG organism pathway
Organism: Shinella sp. XGS7 (Prokaryotes > Bacteria > Alphaproteobacteria > Shinella)
The steps and any description are KEGG's general ones. This genome's genes are matched to them by orthology.
Only part of this genome's gene assignments is listed here.

[Reactions]
* 3-Hydroxyaminophenol <=> Aminohydroquinone (R06988, EC 5.4.4.3). Catalysed by 3-(hydroxyamino)phenol mutase: glnA (LHJ69_10975).
* 3-Hydroxyaminophenol <=> 4-Aminocatechol (R09284, EC 5.4.4.3). Catalysed by 3-(hydroxyamino)phenol mutase: glnA.

The pathway described above: Aminobenzoate degradation - Shinella sp. XGS7
KEGG pathway shin00627
Class: Metabolism > Xenobiotics biodegradation and metabolism
